Prostaglandin biosynthesis in Homo sapiens
Subsystem of model_modified (SysBioChalmers/EnzymeConstrained_humanModels), a genome-scale metabolic model of Homo sapiens. It holds 24 reactions and 36 genes.

1. HMR 1317 (HMR_1317)
   11-dehydro-thromboxane B2 + H+ + NADH <=> NAD+ + thromboxane B2  (cytosol)

2. HMR 1321 (HMR_1321), EC 4.2.1.-
   H2O + prostaglandin A2 <=> prostaglandin E2  (cytosol)
   Genes: RPP14 or SCARF2
   Evidence: PMID 10200320, 234423

3. HMR_1339, EC 5.3.99.5
   12(S)-HHT + malonic-dialdehyde <=> prostaglandin H2  (cytosol)
   Genes: TBXAS1
   Evidence: PMID 6812567, 6440597, 11097184

4. HMR_1312, EC 5.3.99.3
   prostaglandin H2 => prostaglandin E2  (cytosol)
   Genes: PTGES3 or PTGES2 or PTGES
   Evidence: PMID 10922363

5. HMR_1330, EC 5.3.99.2
   prostaglandin H2 => prostaglandin D2  (cytosol)
   Genes: PTGDS or HPGDS

6. (5Z, 13E)- (15S)-9Alpha, 11Alpha, 15-Trihydroxyprosta-5, 13-Dienoate:NADP+ 11-Oxidoreductase (HMR_1329), EC 1.1.1.188
   H+ + NADPH + prostaglandin D2 <=> NADP+ + prostaglandin F2alpha  (cytosol)
   Genes: AKR1C3

7. HMR 1325 (HMR_1325), EC 1.1.1.188
   NAD+ + prostaglandin F2alpha => H+ + NADH + prostaglandin H2  (cytosol)
   Genes: AKR1C3

8. HMR_1326, EC 1.1.1.188
   NADP+ + prostaglandin F2alpha => H+ + NADPH + prostaglandin H2  (cytosol)
   Genes: AKR1C3
   Evidence: PMID 12543809, 7948008

9. HMR_1327, EC 1.1.1.184, 1.1.1.189
   NADP+ + prostaglandin F2alpha => H+ + NADPH + prostaglandin E2  (cytosol)
   Genes: DHRS4 or CBR1 or CBR3 or AKR1C3

10. HMR_1383
   9-deoxy-delta12-PGD2 + H2O <=> 2 H+ + prostaglandin D2  (cytosol)
   Evidence: PMID 9755286

11. HMR_1344, EC 1.1.1.141
   15-oxo-prostaglandin E2-glyceryl ester + H+ + NADPH <=> NADP+ + prostaglandin-PGE2-glyceryl ester  (cytosol)
   Genes: HPGD

12. HMR_1347, EC 3.5.1.99
   2-arachidonoylglycerol + H2O <=> arachidonate + glycerol + H+  (cytosol)
   Genes: FAAH
   Evidence: PMID 12023533, 11585048

13. HMR_1346, EC 3.5.1.99
   arachidonate + ethanolamine => anandamide + H2O  (cytosol)
   Genes: FAAH
   Evidence: PMID 11585048, 12023533, 12060782

14. HMR_1350, EC 1.14.99.1
   2-arachidonoylglycerol + O2 => 12-hydroperoxyeicosatetraenoate-glyceryl-ester  (cytosol)
   Genes: PTGS2 or PTGS1
   Evidence: PMID 12244105

15. HMR_1367, EC 1.1.1.188, 2.5.1.18
   GSH + prostaglandin J2 <=> S-(PGJ2)-glutathione  (cytosol)
   Genes: MGST1 or GSTO2 or GSTP1 or MGST2 or GSTT2 or GSTZ1 or GSTT2B or GSTM1 or GSTM5 or GSTM3 or MGST3 or PTGES or GSTO1 or HPGDS or GSTM4 or GSTA4 or GSTA3 or GSTA5 or AKR1C3 or GSTK1 or GSTM2 or GSTA1 or GSTA2
   Evidence: PMID 9755286

16. HMR_1370, EC 2.5.1.18
   GSH + prostaglandin A2 <=> S-(PGA2)-glutathione  (cytosol)
   Genes: MGST1 or GSTO2 or GSTP1 or MGST2 or GSTT2 or GSTZ1 or GSTT2B or GSTM1 or GSTM5 or GSTM3 or MGST3 or PTGES or GSTO1 or HPGDS or GSTM4 or GSTA4 or GSTA3 or GSTA5 or GSTK1 or GSTM2 or GSTA1 or GSTA2
   Evidence: PMID 9755286

17. HMR_1379, EC 2.5.1.18
   delta-12-prostaglandin J2 + GSH <=> S-(9-deoxy-delta9,12-PGD2)-glutathione  (cytosol)
   Genes: MGST1 or GSTO2 or GSTP1 or MGST2 or GSTT2 or GSTZ1 or GSTT2B or GSTM1 or GSTM5 or GSTM3 or MGST3 or PTGES or GSTO1 or HPGDS or GSTM4 or GSTA4 or GSTA3 or GSTA5 or GSTK1 or GSTM2 or GSTA1 or GSTA2
   Evidence: PMID 9755286

18. HMR_1382, EC 1.1.1.188
   H+ + NADPH + S-(9-deoxy-delta9,12-PGD2)-glutathione <=> NADP+ + S-(11-OH-9-deoxy-delta9,12-PGD2)-glutathione  (cytosol)
   Genes: AKR1C3
   Evidence: PMID 9755286

19. HMR_1384, EC 2.5.1.18
   9-deoxy-delta12-PGD2 + GSH <=> S-(9-deoxy-delta12-PGD2)-glutathione  (cytosol)
   Genes: MGST1 or GSTO2 or GSTP1 or MGST2 or GSTT2 or GSTZ1 or GSTT2B or GSTM1 or GSTM5 or GSTM3 or MGST3 or PTGES or GSTO1 or HPGDS or GSTM4 or GSTA4 or GSTA3 or GSTA5 or GSTK1 or GSTM2 or GSTA1 or GSTA2
   Evidence: PMID 9755286

20. HMR_1387, EC 1.1.1.188
   H+ + NADPH + S-(9-deoxy-delta12-PGD2)-glutathione <=> NADP+ + S-(11-hydroxy-9-deoxy-delta12-PGD2)-glutathione  (cytosol)
   Genes: AKR1C3
   Evidence: PMID 9755286

21. HMR_1393, EC 1.14.99.1
   2 H+ + prostaglandin G1 <=> H2O + prostaglandin H1  (endoplasmic reticulum)
   Genes: PTGS2 or PTGS1

22. HMR_1395, EC 4.2.1.-
   H2O + prostaglandin A1 <=> prostaglandin E1  (cytosol)
   Genes: RPP14 or SCARF2
   Evidence: PMID 234423

23. HMR_1394, EC 5.3.99.3
   prostaglandin E1 <=> prostaglandin H1  (cytosol)
   Genes: PTGES3 or PTGES2 or PTGES
   Evidence: PMID 9732298, 9115911

24. HMR_1398, EC 2.5.1.18
   GSH + prostaglandin A1 <=> S-(PGA1)-glutathione  (cytosol)
   Genes: MGST1 or GSTO2 or GSTP1 or MGST2 or GSTT2 or GSTZ1 or GSTT2B or GSTM1 or GSTM5 or GSTM3 or MGST3 or PTGES or GSTO1 or HPGDS or GSTM4 or GSTA4 or GSTA3 or GSTA5 or GSTK1 or GSTM2 or GSTA1 or GSTA2
   Evidence: PMID 9755286